Path2Models BMID000000142113: Alanine, aspartate and glutamate metabolism
Organism: Campylobacter jejuni subsp. jejuni (strain IA3902)
23 reactions and 18 genes.
The model assigns no subsystems; reactions are grouped by the KEGG pathway of their KEGG reaction, so a group may be only a fragment of its pathway. Arrows are two-way because the pipeline did not curate directions.

- H2O + L-glutamine zwitterion + 5-phosphoribosyl diphosphate <-> diphosphate(3-) + 5-phosphonato-D-ribosylaminium(1-) + L-glutamate in the intracellular. 5-phosphoribosylamine:diphosphate phospho-alpha-D-ribosyltransferase (glutamate-amidating) (EC 2.4.2.14), encoded by CJSA_0186.
- H2O + 2 ATP + L-glutamine zwitterion + bicarbonate <-> 2 H(+) + carbamoyl phosphate(2-) + 2 ADP + L-glutamate + phosphate in the intracellular. hydrogen-carbonate:L-glutamine amido-ligase (ADP-forming, carbamate-phosphorylating) (EC 6.3.5.5), encoded by CJSA_0255 or CJSA_1417.
- H(+) + N-carbamoyl-L-aspartate(2-) + phosphate <-> carbamoyl phosphate(2-) + L-aspartate(1-) in the intracellular. carbamoyl-phosphate:L-aspartate carbamoyltransferase (EC 2.1.3.2), encoded by CJSA_1040.
- H(+) + IMP(2-) + L-aspartate(1-) + GTP <-> 2 H(+) + GDP(2-) + N(6)-(1,2-dicarboxylatoethyl)-AMP(4-) + phosphate in the intracellular. IMP:L-aspartate ligase (GDP-forming) (EC 6.3.4.4), encoded by CJSA_1421.
- AMP + fumarate(2-) <-> N(6)-(1,2-dicarboxylatoethyl)-AMP(4-) in the intracellular. N6-(1,2-dicarboxyethyl)AMP AMP-lyase (fumarate-forming) (EC 4.3.2.2), encoded by CJSA_0023 or CJSA_1326.
- NH4(+) + L-aspartate(1-) <-> L-asparagine zwitterion + H2O in the intracellular. L-Asparagine amidohydrolase (EC 3.5.1.1, 3.5.1.38, 3.5.5.4), encoded by CJSA_0029.
- H(+) + diphosphate(3-) + AMP + L-asparagine zwitterion <-> NH4(+) + ATP + L-aspartate(1-) in the intracellular. L-aspartate:ammonia ligase (AMP-forming) (EC 6.3.1.1, 6.3.5.4), encoded by CJSA_0029.
- D-aspartate(1-) <-> L-aspartate(1-) in the intracellular. aspartate racemase (EC 5.1.1.13), encoded by CJSA_0076.
- oxaloacetate + L-glutamate <-> 2-oxoglutarate + L-aspartate(1-) in the intracellular. L-Aspartate:2-oxoglutarate aminotransferase (EC 2.6.1.1), encoded by CJSA_0718.
- H(+) + 2-oxoglutarate + L-glutamine zwitterion + NADPH <-> NADP(+) + 2 L-glutamate in the intracellular. L-Glutamate:NADP+ oxidoreductase (transaminating) (EC 1.4.1.13), encoded by CJSA_0009 or CJSA_0718.
- H(+) + NADH(2-) + 2-oxoglutarate + L-glutamine zwitterion <-> NAD(+) + 2 L-glutamate in the intracellular. L-glutamate:NAD+ oxidoreductase (transaminating) (EC 1.4.1.14), encoded by CJSA_0009 or CJSA_0718.
- H(+) + L-glutamine zwitterion + ADP + phosphate <-> NH4(+) + ATP + L-glutamate in the intracellular. L-Glutamate:ammonia ligase (ADP-forming) (EC 6.3.1.2), encoded by CJSA_0663.
- 2 H2O + (S)-1-pyrroline-5-carboxylate + NAD(+) <-> H(+) + NADH(2-) + L-glutamate in the intracellular. (S)-1-pyrroline-5-carboxylate:NAD+ oxidoreductase (EC 1.5.1.-, 1.5.1.12), encoded by CJSA_1425.
- 2 H2O + (S)-1-pyrroline-5-carboxylate + NADP(+) <-> H(+) + NADPH + L-glutamate in the intracellular. (S)-1-pyrroline-5-carboxylate:NADP+ oxidoreductase (EC 1.5.1.12), encoded by CJSA_1425.
- L-glutamine zwitterion + beta-D-fructofuranose 6-phosphate(2-) <-> 2-ammonio-2-deoxy-D-glucopyranose 6-phosphate(1-) + L-glutamate in the intracellular. L-glutamine:D-fructose-6-phosphate isomerase (deaminating) (EC 2.6.1.16), encoded by CJSA_1300 or CJSA_0993.
- H2O + L-glutamine zwitterion <-> NH4(+) + L-glutamate in the intracellular. L-Glutamine amidohydrolase (EC 1.4.1.13, 1.4.7.1, 3.5.1.2, 3.5.1.38, 4.3.3.6, 6.3.5.4, 6.3.5.5), encoded by CJSA_0663.
- H2O + ATP + L-glutamine zwitterion + L-aspartate(1-) <-> H(+) + diphosphate(3-) + AMP + L-asparagine zwitterion + L-glutamate in the intracellular. L-aspartate:L-glutamine amido-ligase (AMP-forming) (EC 6.3.5.4), encoded by CJSA_0029 or CJSA_0009.
- H2O + NAD(+) + L-glutamate <-> H(+) + NADH(2-) + NH4(+) + 2-oxoglutarate in the intracellular. L-glutamate:NAD+ oxidoreductase (deaminating) (EC 1.4.1.2, 1.4.1.3, 1.4.1.4), encoded by CJSA_0009 or CJSA_0718.
- H2O + NADP(+) + L-glutamate <-> H(+) + NH4(+) + 2-oxoglutarate + NADPH in the intracellular. L-Glutamate:NADP+ oxidoreductase (deaminating) (EC 1.4.1.13, 1.4.1.2, 1.4.1.3, 1.4.1.4), encoded by CJSA_0009 or CJSA_0718.
- pyruvate + L-glutamate <-> 2-oxoglutarate + L-alanine zwitterion in the intracellular. L-Alanine:2-oxoglutarate aminotransferase (EC 2.6.1.2), encoded by CJSA_0718.
- NH4(+) + fumarate(2-) <-> L-aspartate(1-) in the intracellular. L-Aspartate ammonia-lyase (EC 3.5.1.38, 4.3.1.1), encoded by CJSA_0078.
- H(+) + diphosphate(3-) + AMP + (N(omega)-L-arginino)succinate(1-) <-> L-citrulline zwitterion + ATP + L-aspartate(1-) in the intracellular. L-Citrulline:L-aspartate ligase (AMP-forming) (EC 6.3.4.5), encoded by CJSA_0630.
- L-argininium(1+) + fumarate(2-) <-> (N(omega)-L-arginino)succinate(1-) in the intracellular. 2-(Nomega-L-arginino)succinate arginine-lyase (fumarate-forming) (EC 4.3.2.1), encoded by CJSA_0876.